One subsystem of AGORA2 Escherichia coli 3003, a genome-scale metabolic model of Escherichia coli 3003, version 2.01: 31 reactions and 32 genes.

1. Glucosyltransferase IV, reversible, EC 2.4.1.-
   phosphate + Sucrose <-> D-Fructose + D-Glucose 1-phosphate  (cytosol)
   Genes: WP_000810474.1

2. 3-deoxy-D-manno-octulosonic-acid 8-phosphate synthease, reversible, EC 2.5.1.55
   D-Arabinose 5-phosphate + H2O + Phosphoenolpyruvate <-> 3-Deoxy-D-manno-octulosonate 8-phosphate + phosphate  (cytosol)
   Genes: EC3003_RS05175

3. 3-deoxy-manno-octulosonate-8-phosphatase, EC 3.1.3.45
   H2O + 3-Deoxy-D-manno-octulosonate 8-phosphate -> 3-Deoxy-D-manno-2-octulosonate + phosphate  (cytosol)
   Genes: EC3003_RS16500

4. 3-deoxy-manno-octulosonate cytidylyltransferase, EC 2.7.7.38
   CTP + 3-Deoxy-D-manno-2-octulosonate -> CMP-3-deoxy-D-manno-octulosonate + Diphosphate  (cytosol)
   Genes: (EC3003_RS09585 or WP_000011612.1) or (EC3003_RS01250 or WP_000922439.1)

5. 3-deoxy-D-manno-octulosonic acid transferase, EC 2.4.99.13
   CMP-3-deoxy-D-manno-octulosonate + KDO-lipid IV(A) <-> CMP + H+ + KDO(2)-lipid IV(A)  (cytosol)

6. Endotoxin Synthesis (lauroyl transferase), EC 2.3.1.-
   Dodecanoyl-ACP (n-C12:0ACP) + KDO(2)-lipid IV(A) -> acyl carrier protein + KDO(2)-lipid IV(A) with laurate  (cytosol)
   Genes: EC3003_RS04485 or WP_001295958.1 or EC3003_RS07945 or EC3003_RS12435

7. Endotoxin Synthesis (myristoyl transferase), EC 2.3.1.-
   KDO(2)-lipid IV(A) with laurate + Myristoyl-ACP (n-C14:0ACP) -> acyl carrier protein + KDO(2)-lipid (A)  (cytosol)
   Genes: WP_001296141.1

8. heptosyltransferase I (LPS core synthesis), EC 2.4.1.-
   ADP-L-glycero-D-manno-heptose + KDO(2)-lipid (A) -> ADP + H+ + heptosyl-kdo2-lipidA  (cytosol)
   Genes: EC3003_RS18475

9. heptosyltransferase II (LPS core synthesis), EC 2.4.1.-
   ADP-L-glycero-D-manno-heptose + heptosyl-kdo2-lipidA -> ADP + H+ + heptosyl-heptosyl-kdo2-lipidA  (cytosol)
   Genes: EC3003_RS18470

10. LPS heptose kinase I (LPS core synthesis), EC 2.7.1.166
   ATP + heptosyl-heptosyl-kdo2-lipidA -> ADP + H+ + phospho-heptosyl-heptosyl-kdo2-lipidA  (cytosol)
   Genes: EC3003_RS18515

11. heptosyltransferase III (LPS core synthesis), EC 2.4.1.-
   ADP-L-glycero-D-manno-heptose + phospho-heptosyl-heptosyl-kdo2-lipidA -> ADP + H+ + heptosyl-phospho-heptosyl-heptosyl-kdo2-lipidA  (cytosol)
   Genes: EC3003_RS18525

12. LPS heptose kinase II (LPS core synthesis), EC 2.7.1.167
   ATP + heptosyl-phospho-heptosyl-heptosyl-kdo2-lipidA -> ADP + H+ + phospho-heptosyl-phospho-heptosyl-heptosyl-kdo2-lipidA  (cytosol)
   Genes: EC3003_RS18490

13. 3-deoxy-D-manno-octulosonic acid transferase III (LPS core biosynthesis), EC 2.4.99.12
   CMP-3-deoxy-D-manno-octulosonate + phospho-heptosyl-phospho-heptosyl-heptosyl-kdo2-lipidA -> CMP + H+ + kdo-phospho-heptosyl-phospho-heptosyl-heptosyl-kdo2-lipidA  (cytosol)
   Genes: EC3003_RS18485

14. rhamnosyltransferase I (LPS core biosynthesis), EC 2.4.1.-
   dTDP-L-rhamnose + kdo-phospho-heptosyl-phospho-heptosyl-heptosyl-kdo2-lipidA -> dTDP + H+ + inner core oligosaccharide lipid A (E coli)  (cytosol)

15. glucosyltransferase I (LPS core synthesis), EC 2.4.1.-
   inner core oligosaccharide lipid A (E coli) + UDPglucose -> glucosyl-inner core oligosaccharide lipid A + H+ + UDP  (cytosol)
   Genes: EC3003_RS18520

16. galactosyltransferase I (LPS core synthesis), EC 2.4.1.-
   glucosyl-inner core oligosaccharide lipid A + UDPglucose -> galactosyl-glucosyl-inner core oligosaccharide lipid A + H+ + UDP  (cytosol)
   Genes: EC3003_RS18505

17. glucosyltransferase II (LPS core synthesis), EC 2.4.1.-
   galactosyl-glucosyl-inner core oligosaccharide lipid A + UDPglucose -> glucosyl-galactosyl-glucosyl-inner core oligosaccharide lipid A + H+ + UDP  (cytosol)

18. glucosyltransferase III (LPS core synthesis), EC 2.4.1.-
   glucosyl-galactosyl-glucosyl-inner core oligosaccharide lipid A + UDPglucose -> glucosyl-glucosyl-galactosyl-glucosyl-inner core oligosaccharide lipid A + H+ + UDP  (cytosol)

19. heptosyltransferase IV (LPS core synthesis), EC 2.4.1.56
   ADP-L-glycero-D-manno-heptose + glucosyl-glucosyl-galactosyl-glucosyl-inner core oligosaccharide lipid A -> ADP + core oligosaccharide lipid A + H+  (cytosol)
   Genes: EC3003_RS0223380

20. 3-deoxy-D-manno-octulosonic acid transferase, EC 2.4.99.12
   CMP-3-deoxy-D-manno-octulosonate + 2,3,23-Tetrakis(beta-hydroxymyristoyl)-D-glucosaminyl-1,6-beta-D-glucosamine 1,4-bisphosphate -> CMP + H+ + KDO-lipid IV(A)  (cytosol)

21. sedoheptulose 7-phosphate isomerase (reversible), EC 5.3.1.-
   Sedoheptulose 7-phosphate <-> D-Glycero-D-manno-heptose 7-phosphate  (cytosol)

22. D-glycero-D-manno-heptose 7-phosphate kinase, EC 2.7.1.167, 2.7.7.70
   ATP + D-Glycero-D-manno-heptose 7-phosphate -> ADP + D-Glycero-D-manno-heptose 1,7-bisphosphate + H+  (cytosol)

23. D-glycero-D-manno-heptose 1,7-bisphosphate phosphatase, EC 3.1.3.82, 3.1.3.83
   D-Glycero-D-manno-heptose 1,7-bisphosphate + H2O -> D-Glycero-D-manno-heptose 1-phosphate + phosphate  (cytosol)
   Genes: EC3003_RS01380 or WP_001298457.1

24. D-glycero-D-manno-hepose 1-phosphate adenyltransferase, EC 2.7.1.167, 2.7.7.70
   ATP + D-Glycero-D-manno-heptose 1-phosphate + H+ -> ADP-D-glycero-D-manno-heptose + Diphosphate  (cytosol)

25. ADP-D-glycero-D-manno-heptose epimerase, EC 5.1.3.20
   ADP-D-glycero-D-manno-heptose -> ADP-L-glycero-D-manno-heptose  (cytosol)
   Genes: EC3003_RS18465

26. dTDP-4-dehydrorhamnose reductase, reversible, EC 1.1.1.133
   dTDP-4-dehydro-6-deoxy-L-mannose(2-) + H+ + NADPH <-> dTDP-L-rhamnose + NADP+  (cytosol)

27. UDP-3-O-acetylglucosamine deacetylase, EC 3.5.1.108
   H2O + UDP-3-O-(3-hydroxytetradecanoyl)-N-acetylglucosamine -> Acetate + UDP-3-O-(3-hydroxytetradecanoyl)-D-glucosamine  (cytosol)
   Genes: EC3003_RS00860 or WP_000595482.1

28. UDP-3-O-(3-hydroxymyristoyl)glucosamine acyltransferase, EC 2.3.1.191
   (R)-3-Hydroxytetradecanoyl-[acyl-carrier protein] + UDP-3-O-(3-hydroxytetradecanoyl)-D-glucosamine -> acyl carrier protein + H+ + UDP-2,3-bis(3-hydroxytetradecanoyl)glucosamine  (cytosol)
   Genes: EC3003_RS01270

29. Lipid A disaccaride synthase, EC 2.4.1.182
   2,3-Bis(3-hydroxytetradecanoyl)-beta-D-glucosaminyl 1-phosphate + UDP-2,3-bis(3-hydroxytetradecanoyl)glucosamine -> H+ + Lipid A Disaccharide + UDP  (cytosol)
   Genes: WP_000139674.1 or EC3003_RS01285

30. Tetraacyldisaccharide 4kinase, EC 2.7.1.130
   ATP + Lipid A Disaccharide -> ADP + H+ + 2,3,23-Tetrakis(beta-hydroxymyristoyl)-D-glucosaminyl-1,6-beta-D-glucosamine 1,4-bisphosphate  (cytosol)
   Genes: WP_000570566.1 or EC3003_RS09570

31. UDP-sugar hydrolase, EC 3.6.1.45
   H2O + UDP-2,3-bis(3-hydroxytetradecanoyl)glucosamine -> 2 H+ + 2,3-Bis(3-hydroxytetradecanoyl)-beta-D-glucosaminyl 1-phosphate + UMP  (cytosol)
   Genes: EC3003_RS02880

Genes: EC3003_RS18465, EC3003_RS04485, WP_001295958.1, EC3003_RS07945, EC3003_RS12435, WP_001296141.1, EC3003_RS18505, EC3003_RS18520, WP_000810474.1, EC3003_RS01380, WP_001298457.1, EC3003_RS18515, EC3003_RS18490, EC3003_RS18475, EC3003_RS18470, EC3003_RS18525, EC3003_RS0223380, EC3003_RS09585, WP_000011612.1, EC3003_RS01250, WP_000922439.1, EC3003_RS16500, EC3003_RS05175, WP_000139674.1, EC3003_RS01285, EC3003_RS18485, WP_000570566.1, EC3003_RS09570, EC3003_RS01270, EC3003_RS00860, WP_000595482.1, EC3003_RS02880

Subsystem: Lipopolysaccharide biosynthesis